One subsystem of Lactobacillus diolivorans DSM 14421 (Tjmoutinho/Lactobacillus), a genome-scale metabolic model of Lentilactobacillus diolivorans DSM 14421: 17 reactions and 12 genes.
The model file names no subsystems; reactions are grouped by the subsystem or pathway that their identifiers have in BiGG, VMH, KEGG or MetaCyc, so a group may be only a fragment of its pathway.

- H2O + NADP + gamma-glutamyl-gamma-butyraldehyde -> NADPH + 2 H+ + gamma-Glutamyl-GABA in the cytosol. gamma-glutamyl-gamma aminobutyric acid dehydrogenase (EC 1.2.1.-), encoded by 1423739_._3_._peg_._1790.
- H2O + L-Arginine -> NH3 + Citrulline in the cytosol. L-Arginine iminohydrolase (EC 3.5.3.6), encoded by 1423739_._3_._peg_._2650 or 1423739_._3_._peg_._2650.
- 2-Oxoglutarate + N-Acetylornithine <-> L-Glutamate + 2-Acetamido-5-oxopentanoate in the cytosol. N2-Acetyl-L-ornithine:2-oxoglutarate aminotransferase (EC 2.6.1.11), encoded by 1423739_._3_._peg_._195.
- ATP + L-Glutamate <-> ADP + L-Glutamyl 5-phosphate in the cytosol. ATP:L-glutamate 5-phosphotransferase (EC 2.7.2.11), encoded by 1423739_._3_._peg_._1767.
- NADPH + H+ + L-Glutamyl 5-phosphate -> NADP + Phosphate + L-Glutamate5-semialdehyde in the cytosol. L-glutamate-5-semialdehyde:NADP+ 5-oxidoreductase (phosphorylating) (EC 1.2.1.41), encoded by 1423739_._3_._peg_._1766.
- L-Glutamate5-semialdehyde -> H2O + H+ + 1-Pyrroline-5-carboxylate in the cytosol. L-glutamate 5-semialdehyde dehydratase (spontaneous), no gene assigned.
- Acetyl-CoA + L-Glutamate -> CoA + H+ + N-Acetyl-L-glutamate in the cytosol. Acetyl-CoA:L-glutamate N-acetyltransferase (EC 2.3.1.1), encoded by 1423739_._3_._peg_._197.
- L-Glutamate + N-Acetylornithine <-> Ornithine + N-Acetyl-L-glutamate in the cytosol. N2-Acetyl-L-ornithine:L-glutamate N-acetyltransferase (EC 2.3.1.35), encoded by 1423739_._3_._peg_._197.
- Ornithine + H+ -> CO2 + Putrescine in the cytosol. L-ornithine carboxy-lyase (putrescine-forming) (EC 4.1.1.17), encoded by 1423739_._3_._peg_._1784.
- Ornithine + Carbamoylphosphate -> Phosphate + H+ + Citrulline in the cytosol. Carbamoyl-phosphate:L-ornithine carbamoyltransferase (EC 2.1.3.3), encoded by 1423739_._3_._peg_._2651.
- ATP + N-Acetyl-L-glutamate <-> ADP + n-acetylglutamyl-phosphate in the cytosol. ATP:N-acetyl-L-glutamate 5-phosphotransferase (EC 2.7.2.8), encoded by 1423739_._3_._peg_._196 or 1423739_._3_._peg_._196.
- NADPH + H+ + n-acetylglutamyl-phosphate -> NADP + Phosphate + 2-Acetamido-5-oxopentanoate in the cytosol. N-acetyl-L-glutamate-5-semialdehyde:NADP+ 5-oxidoreductase (phosphrylating) (EC 1.2.1.38), encoded by 1423739_._3_._peg_._198.
- H2O + 4-Guanidinobutanamide -> NH3 + 4-Guanidinobutanoate in the cytosol. 4-Guanidinobutanamide amidohydrolase (EC 3.5.1.4), encoded by 1423739_._3_._peg_._862.
- H2O + 4-Guanidinobutanoate <-> Urea + GABA in the cytosol. 4-Guanidinobutanoate amidinohydrolase (EC 3.5.3.7), encoded by 1423739_._3_._peg_._1998.
- H2O + NAD + 4-Aminobutanal -> NADH + 2 H+ + GABA in the cytosol. 4-aminobutanal:NAD+ 1-oxidoreductase (EC 1.2.1.-, 1.2.1.19, 1.2.1.3), encoded by 1423739_._3_._peg_._1790.
- H2O + NAD + gamma-glutamyl-gamma-butyraldehyde -> NADH + 2 H+ + gamma-Glutamyl-GABA in the cytosol. rxn05126 (EC 1.2.1.-), encoded by 1423739_._3_._peg_._1790.
- 2 H2O + 2 H+ + N2-Succinyl-L-arginine -> CO2 + 2 NH3 + N2-Succinyl-L-ornithine in the cytosol. N2-succinyl-L-arginine iminohydrolase (decarboxylating) (EC 2.6.1.69, 3.5.3.23), encoded by 1423739_._3_._peg_._2650.

Genes: 1423739_._3_._peg_._1767, 1423739_._3_._peg_._197, 1423739_._3_._peg_._1784, 1423739_._3_._peg_._1790, 1423739_._3_._peg_._2650, 1423739_._3_._peg_._195, 1423739_._3_._peg_._862, 1423739_._3_._peg_._1998, 1423739_._3_._peg_._196, 1423739_._3_._peg_._1766, 1423739_._3_._peg_._198, 1423739_._3_._peg_._2651

Subsystem: Arginine and proline metabolism